Pathway: Cysteine and methionine metabolism - Rickettsia bellii OSU 85-389
KEGG pathway rbo00270
Organism: Rickettsia bellii OSU 85-389 (Prokaryotes > Bacteria > Alphaproteobacteria > Rickettsia)
Genes are placed on KEGG's reference pathway by orthology. The organism may not use every step.
Class: Metabolism > Amino acid metabolism

[Reactions]
5'-Methylthioadenosine => S-Methyl-5-thio-D-ribose 1-phosphate. 5'-Methylthioadenosine + Orthophosphate <=> Adenine + S-Methyl-5-thio-D-ribose 1-phosphate (R01402, EC 2.4.2.28). Catalysed by purine-nucleoside/S-methyl-5'-thioadenosine phosphorylase / adenosine deaminase: A1I_04480.
L-Aspartate => 4-Phospho-L-aspartate. ATP + L-Aspartate <=> ADP + 4-Phospho-L-aspartate (R00480, EC 2.7.2.4). Catalysed by aspartate kinase: A1I_07820.
4-Phospho-L-aspartate => L-Aspartate 4-semialdehyde. L-Aspartate 4-semialdehyde + Orthophosphate + NADP+ <=> 4-Phospho-L-aspartate + NADPH + H+ (R02291, EC 1.2.1.11). Catalysed by aspartate-semialdehyde dehydrogenase: A1I_05230.
S-Adenosyl-L-methionine => S-Adenosyl-L-homocysteine. S-Adenosyl-L-methionine + DNA cytosine <=> S-Adenosyl-L-homocysteine + 5-Methylcytosine in DNA (R04858, EC 2.1.1.37). Catalysed by DNA (cytosine-5)-methyltransferase 1: A1I_02475, A1I_07740, A1I_07745.
2-Oxobutanoate <=> (S)-2-Aminobutanoate. (S)-2-Aminobutanoate + 2-Oxoglutarate <=> 2-Oxobutanoate + L-Glutamate (R10991, EC 2.6.1.42). Catalysed by branched-chain amino acid aminotransferase: A1I_04815.
3-Sulfino-L-alanine => 3-Sulfinylpyruvate. 3-Sulfino-L-alanine + 2-Oxoglutarate <=> 3-Sulfinylpyruvate + L-Glutamate (R02619, EC 2.6.1.1). Catalysed by aspartate aminotransferase: A1I_00880.
L-Cysteine <=> Mercaptopyruvate. L-Cysteine + 2-Oxoglutarate <=> Mercaptopyruvate + Glutamate (R00896, EC 2.6.1.1). Catalysed by aspartate aminotransferase: A1I_00880.
L-Cysteate <=> 3-Sulfopyruvate. L-Cysteate + 2-Oxoglutarate <=> 3-Sulfopyruvate + L-Glutamate (R02433, EC 2.6.1.1). Catalysed by aspartate aminotransferase: A1I_00880.
(2R)-3-Sulfolactate <=> 3-Sulfopyruvate. (2R)-3-Sulfolactate + NAD+ <=> 3-Sulfopyruvate + NADH + H+ (R07136, EC 1.1.1.37). Catalysed by malate dehydrogenase: A1I_04320.
